One subsystem of 550.0 (lanl/friendlyNets), a genome-scale metabolic model of Enterobacter cloacae: 195 reactions and 333 genes (part 2 of 2).
The model file names no subsystems; reactions are grouped by the subsystem or pathway that their identifiers have in BiGG, VMH, KEGG or MetaCyc, so a group may be only a fragment of its pathway.

97. L-arabinose transport via ABC system
   H2O [cytosol] + ATP [cytosol] + L-Arabinose [extracellular space] => ADP [cytosol] + Phosphate [cytosol] + H+ [cytosol] + L-Arabinose [cytosol]
   Genes: UYT30898.1 or UYT27070.1 or UYT27071.1

98. ATP phosphohydrolase (disaccharide-importing), EC 3.6.3.18
   Amylotriose [extracellular space] + H2O [cytosol] + ATP [cytosol] => Amylotriose [cytosol] + ADP [cytosol] + Phosphate [cytosol] + H+ [cytosol]
   Genes: UYT29465.1 or UYT29464.1

99. D-galacturonate transport via proton symport, reversible, EC 2.A.1.14.-
   D-Galacturonate [extracellular space] + H+ [extracellular space] <=> H+ [cytosol] + D-Galacturonate [cytosol]
   Genes: UYT30241.1 or UYT28329.1

100. D-alanine transport via proton symport, EC 2.A.3.1.-
   D-Alanine [extracellular space] + H+ [extracellular space] <=> H+ [cytosol] + D-Alanine [cytosol]
   Genes: UYT29306.1 or UYT29306.1

101. cytosine transport in via proton symport
   Cytosine [extracellular space] + H+ [extracellular space] <=> H+ [cytosol] + Cytosine [cytosol]
   Genes: UYT28146.1

102. ATP phosphohydrolase (polar-amino-acid-importing), EC 3.6.3.21
   H2O [cytosol] + ATP [cytosol] + L-Aspartate [extracellular space] => ADP [cytosol] + Phosphate [cytosol] + L-Aspartate [cytosol] + H+ [cytosol]
   Genes: UYT28477.1 or UYT28475.1 or UYT28476.1 or UYT28474.1

103. K(+)-importing ATPase, EC 3.6.3.10, 3.6.3.12, 7.2.2.d
   H2O [cytosol] + ATP [cytosol] + K+ [extracellular space] => ADP [cytosol] + Phosphate [cytosol] + H+ [cytosol] + K+ [cytosol]
   Genes: UYT28446.1 or UYT28448.1 or UYT28447.1

104. Thiamine transporter
   Thiamin [extracellular space] + H+ [extracellular space] <=> Thiamin [cytosol] + H+ [cytosol]
   Genes: UYT28146.1

105. iron (II) transport via diffusion (extracellular to periplasm)
   Fe2+ [cytosol] <=> Fe2+ [extracellular space]
   Genes: UYT28111.1 or UYT30008.1

106. Maltose-ABC transport, EC 3.6.3.18, 3.6.3.19, 3.A.1.1.-
   H2O [cytosol] + ATP [cytosol] + Maltose [extracellular space] => ADP [cytosol] + Phosphate [cytosol] + H+ [cytosol] + Maltose [cytosol]
   Genes: UYT29467.1 or UYT29468.1 or UYT29464.1 or UYT29465.1 or UYT29466.1

107. L-lactate reversible transport via proton symport
   L-Lactate [extracellular space] + H+ [extracellular space] <=> H+ [cytosol] + L-Lactate [cytosol]
   Genes: UYT29566.1

108. ATP phosphohydrolase (polar-amino-acid-importing), EC 3.6.3.21
   H2O [cytosol] + ATP [cytosol] + L-Glutamate [extracellular space] => ADP [cytosol] + Phosphate [cytosol] + L-Glutamate [cytosol] + H+ [cytosol]
   Genes: UYT28477.1 or UYT28475.1 or UYT28476.1 or UYT28474.1

109. Isethionate transport via ABC system
   Isethionate [extracellular space] + H2O [cytosol] + ATP [cytosol] => Isethionate [cytosol] + ADP [cytosol] + Phosphate [cytosol] + H+ [cytosol]
   Genes: UYT28195.1 or UYT28196.1 or UYT28193.1

110. butanesulfonate transport via ABC system
   butanesulfonate [extracellular space] + H2O [cytosol] + ATP [cytosol] => ADP [cytosol] + Phosphate [cytosol] + H+ [cytosol] + butanesulfonate [cytosol]
   Genes: UYT28195.1 or UYT28196.1 or UYT28193.1

111. Glycine betaine transport via ABC system, EC 3.A.1.12.-
   BET [extracellular space] + H2O [cytosol] + ATP [cytosol] => ADP [cytosol] + Phosphate [cytosol] + H+ [cytosol] + BET [cytosol]
   Genes: UYT26887.1 or UYT26886.1 or UYT26885.1 or UYT30716.1 or UYT30715.1 or UYT26884.1 or UYT30714.1

112. Glycine betaine transport via proton symport, reversible, EC 2.A.1.6.-
   H+ [extracellular space] + BET [extracellular space] <=> H+ [cytosol] + BET [cytosol]
   Genes: UYT29114.1 or UYT29362.1

113. Inorganic phosphate transporter, EC 2.A.20.-.-
   Phosphate [cytosol] + H+ [cytosol] => Phosphate [extracellular space] + H+ [extracellular space]
   Genes: UYT29951.1

114. L-tryptophan transport in via proton symport, EC 2.A.3.1.-
   L-Tryptophan [extracellular space] + H+ [extracellular space] <=> L-Tryptophan [cytosol] + H+ [cytosol]
   Genes: UYT30206.1 or UYT29035.1

115. formate transport in via proton symport
   Formate [extracellular space] + H+ [extracellular space] <=> Formate [cytosol] + H+ [cytosol]
   Genes: UYT28223.1

116. formate dehydrogenase (quinone-8: 2 protons), EC 1.2.2.1
   Formate [cytosol] + 3 H+ [cytosol] + Ubiquinone-8 [cytosol] => CO2 [cytosol] + 2 H+ [extracellular space] + Ubiquinol-8 [cytosol]
   Genes: UYT29773.1 and UYT27433.1 and UYT27434.1 and UYT30909.1 and UYT29774.1 and UYT29772.1 and (UYT29389.1 or UYT27854.1)

117. sulfate-transporting ATPase, EC 3.6.3.25
   Sulfate [extracellular space] + H2O [cytosol] + ATP [cytosol] => ADP [cytosol] + Phosphate [cytosol] + Sulfate [cytosol] + H+ [cytosol]
   Genes: UYT26704.1 or (UYT26695.1 and UYT26696.1 and UYT26697.1 and UYT26694.1)

118. sulfate transport in via proton symport, EC 2.A.53.-.-
   Sulfate [extracellular space] + H+ [extracellular space] <=> Sulfate [cytosol] + H+ [cytosol]
   Genes: UYT26825.1 or UYT31102.1 or UYT27511.1

119. Proton sodium antiport
   H+ [cytosol] + Na+ [extracellular space] <=> H+ [extracellular space] + Na+ [cytosol]
   Genes: UYT30173.1 or UYT31045.1 or UYT29110.1 or UYT27176.1

120. Tetradecanoate transport via proton symport
   Myristic acid [extracellular space] + H+ [extracellular space] <=> H+ [cytosol] + Myristic acid [cytosol]
   Genes: UYT26730.1

121. D-glucarate transport via proton symport, reversible, EC 2.A.3.1.-
   D-Glucarate [extracellular space] + H+ [extracellular space] <=> H+ [cytosol] + D-Glucarate [cytosol]
   Genes: UYT30599.1

122. phosphonate-transporting ATPase, EC 3.6.3.28, 7.3.2.2
   Phosphonate [extracellular space] + H2O [cytosol] + ATP [cytosol] => Phosphonate [cytosol] + ADP [cytosol] + Phosphate [cytosol] + H+ [cytosol]
   Genes: UYT29370.1 or UYT27638.1 or UYT29368.1 or UYT29369.1

123. manganese transport in via proton symport, EC 2.A.55.-.-
   Mn2+ [extracellular space] + H+ [extracellular space] => Mn2+ [cytosol] + H+ [cytosol]
   Genes: UYT26716.1

124. Guanosine ion-coupled transport
   Guanosine [extracellular space] + H+ [extracellular space] <=> H+ [cytosol] + Guanosine [cytosol]
   Genes: UYT30473.1

125. L-methionine S-oxide transport via ABC system
   L-Methionine S-oxide [extracellular space] + H2O [cytosol] + ATP [cytosol] => ADP [cytosol] + Phosphate [cytosol] + H+ [cytosol] + L-Methionine S-oxide [cytosol]
   Genes: (UYT27837.1 or UYT28962.1) and (UYT27836.1 or UYT28963.1)

126. Transport of a-ketoglutarate, extracellular, EC 2.A.1.6.-
   2-Oxoglutarate [extracellular space] + H+ [extracellular space] <=> 2-Oxoglutarate [cytosol] + H+ [cytosol]
   Genes: UYT26559.1

127. Mercury (Hg+2) ABC transporter (periplasm)
   Hg2+ [cytosol] + H2O [cytosol] + ATP [cytosol] => Hg2+ [extracellular space] + ADP [cytosol] + Phosphate [cytosol] + H+ [cytosol]
   Genes: UYT30997.1 or UYT29460.1 or UYT28762.1

128. D-malate transport in via proton symport
   D-Malate [extracellular space] + H+ [extracellular space] <=> D-Malate [cytosol] + H+ [cytosol]
   Genes: UYT29915.1 or UYT27081.1

129. Fe(III)dicitrate-ABC transport, EC 3.6.3.34, 7.2.2.r
   Fe(III)dicitrate [extracellular space] + H2O [cytosol] + ATP [cytosol] => Fe(III)dicitrate [cytosol] + ADP [cytosol] + Phosphate [cytosol] + H+ [cytosol]
   Genes: UYT31039.1

130. nitrate transport in via proton symport
   Nitrate [extracellular space] + H+ [extracellular space] <=> H+ [cytosol] + Nitrate [cytosol]
   Genes: UYT27254.1

131. Nitrate reductase (Ubiquinol-8) (periplasm), EC 1.7.99.4
   2 H+ [cytosol] + Nitrate [cytosol] + Ubiquinol-8 [cytosol] => H2O [cytosol] + 2 H+ [extracellular space] + Nitrite [cytosol] + Ubiquinone-8 [cytosol]
   Genes: UYT27250.1 or (UYT27257.1 and UYT27256.1 and UYT27258.1 and UYT27255.1)

132. phosphate transport in/out via three Na+ symporter, EC 2.A.58.-.-
   Phosphate [extracellular space] + 3 Na+ [extracellular space] <=> Phosphate [cytosol] + 3 Na+ [cytosol]
   Genes: UYT29481.1

133. ATP phosphohydrolase (polar-amino-acid-importing), EC 3.6.3.21, 3.A.1.3.-
   H2O [cytosol] + ATP [cytosol] + L-Arginine [extracellular space] => ADP [cytosol] + Phosphate [cytosol] + L-Arginine [cytosol] + H+ [cytosol]
   Genes: UYT28282.1 or UYT28281.1 or UYT28284.1 or UYT28283.1 or UYT28280.1

134. cytochrome oxidase bd (menaquinol-8: 2 protons) (periplasm)
   0.5 O2 [cytosol] + 2 H+ [cytosol] + Menaquinol 8 [cytosol] => H2O [cytosol] + 2 H+ [extracellular space] + Menaquinone 8 [cytosol]
   Genes: UYT28823.1 or UYT27376.1 or UYT27577.1 or UYT30953.1 or UYT28825.1 or UYT28824.1 or UYT28822.1 or UYT27578.1 or UYT28430.1 or UYT27375.1 or UYT30954.1

135. monosaccharide-transporting ATPase, EC 3.6.3.17
   D-Ribose [extracellular space] + H2O [cytosol] + ATP [cytosol] => ADP [cytosol] + Phosphate [cytosol] + H+ [cytosol] + D-Ribose [cytosol]
   Genes: UYT29741.1 or UYT29740.1 or UYT29738.1 or UYT29739.1

136. Hypoxanthine ion-coupled transport
   HYXN [extracellular space] + H+ [extracellular space] <=> H+ [cytosol] + HYXN [cytosol]
   Genes: UYT29400.1

137. sulfoacetate transport via ABC system
   Sulfoacetate [extracellular space] + H2O [cytosol] + ATP [cytosol] => ADP [cytosol] + Phosphate [cytosol] + H+ [cytosol] + Sulfoacetate [cytosol]
   Genes: UYT28195.1 or UYT28196.1 or UYT28193.1

138. thiosulfate transport via ABC system, EC 3.6.3.25, 7.3.2.d
   H2S2O3 [extracellular space] + H2O [cytosol] + ATP [cytosol] => ADP [cytosol] + Phosphate [cytosol] + H+ [cytosol] + H2S2O3 [cytosol]
   Genes: UYT26694.1 or UYT26697.1

139. maltohexaose transport via ABC system (periplasm)
   Maltohexaose [extracellular space] + H2O [cytosol] + ATP [cytosol] => ADP [cytosol] + Phosphate [cytosol] + H+ [cytosol] + Maltohexaose [cytosol]
   Genes: UYT29464.1 or UYT29465.1

140. TYRt6, EC 2.A.3.1.-
   L-Tyrosine [extracellular space] + H+ [extracellular space] <=> H+ [cytosol] + L-Tyrosine [cytosol]
   Genes: UYT27063.1 or UYT29035.1

141. potassium transport out via proton antiport, EC 2.A.37.-.-
   H+ [extracellular space] + K+ [cytosol] <=> H+ [cytosol] + K+ [extracellular space]
   Genes: UYT29097.1 or UYT30047.1

142. Vitamin ABC transport
   Vitamin B12 [extracellular space] + H2O [cytosol] + ATP [cytosol] => Vitamin B12 [cytosol] + ADP [cytosol] + Phosphate [cytosol] + H+ [cytosol]
   Genes: UYT27881.1 or UYT28999.1 or UYT27879.1

143. choline transport via proton symport (periplasm)
   Choline [extracellular space] + H+ [extracellular space] <=> H+ [cytosol] + Choline [cytosol]
   Genes: UYT28544.1

144. methanesulfonate transport via ABC system
   methanesulfonate [extracellular space] + H2O [cytosol] + ATP [cytosol] => ADP [cytosol] + Phosphate [cytosol] + H+ [cytosol] + methanesulfonate [cytosol]
   Genes: UYT28195.1 or UYT28196.1 or UYT28193.1

145. Uracil permease, EC 2.A.40.-.-
   Uracil [extracellular space] + H+ [extracellular space] <=> H+ [cytosol] + Uracil [cytosol]
   Genes: UYT28123.1 or UYT28146.1 or UYT26662.1 or UYT26662.1

146. ATP phosphohydrolase (polar-amino-acid-importing), EC 3.6.3.21, 7.4.2.1
   L-Glutamine [extracellular space] + H2O [cytosol] + ATP [cytosol] => ADP [cytosol] + Phosphate [cytosol] + L-Glutamine [cytosol] + H+ [cytosol]
   Genes: UYT28137.1 or UYT28362.1 or UYT28361.1 or UYT28360.1

147. Octadecanoate transport via proton symport
   ocdca [extracellular space] + H+ [extracellular space] <=> H+ [cytosol] + ocdca [cytosol]
   Genes: UYT26730.1

148. Potassium uptake, EC 1.A.1.-.-
   K+ [extracellular space] <=> K+ [cytosol]
   Genes: UYT28363.1

149. thymine transport in/out via proton symport
   Thymine [extracellular space] + H+ [extracellular space] <=> H+ [cytosol] + Thymine [cytosol]
   Genes: UYT28123.1

150. Lactose transport via proton symport (periplasm)
   LACT [extracellular space] + H+ [extracellular space] <=> H+ [cytosol] + LACT [cytosol]
   Genes: UYT31033.1 or UYT29782.1

151. L-rhamnose transport via proton symport
   L-Rhamnose [extracellular space] + H+ [extracellular space] <=> H+ [cytosol] + L-Rhamnose [cytosol]
   Genes: UYT29790.1

152. thiamine transport via ABC system, EC 7.6.2.p
   H2O [cytosol] + ATP [cytosol] + Thiamin [extracellular space] => ADP [cytosol] + Phosphate [cytosol] + H+ [cytosol] + Thiamin [cytosol]
   Genes: UYT29080.1 and UYT29081.1 and UYT29079.1

153. PHEt6, EC 2.A.3.1.-
   L-Phenylalanine [extracellular space] + H+ [extracellular space] <=> L-Phenylalanine [cytosol] + H+ [cytosol]
   Genes: UYT29035.1 and UYT28597.1

154. Maltose permease MAL31, EC 2.A.56.-.-
   L-Malate [extracellular space] + H+ [extracellular space] <=> H+ [cytosol] + L-Malate [cytosol]
   Genes: UYT27412.1 or UYT29355.1 or UYT27068.1

155. Fucose 1-phosphate transport via phosphate antiport
   L-Fucose 1-phosphate [extracellular space] + 2 Phosphate [cytosol] <=> L-Fucose 1-phosphate [cytosol] + 2 Phosphate [extracellular space]
   Genes: UYT29671.1

156. shikimate transport in via proton symport (periplasm)
   Shikimate [extracellular space] + H+ [extracellular space] <=> H+ [cytosol] + Shikimate [cytosol]
   Genes: UYT26979.1

157. adenine transport in via proton symport
   Adenine [extracellular space] + H+ [extracellular space] <=> H+ [cytosol] + Adenine [cytosol]
   Genes: UYT30812.1 or UYT30473.1

158. L-cystine transport via ABC system, EC 3.A.1.3.-
   L-Cystine [extracellular space] + H2O [cytosol] + ATP [cytosol] <=> L-Cystine [cytosol] + ADP [cytosol] + Phosphate [cytosol] + H+ [cytosol]
   Genes: UYT27050.1 or UYT27048.1 or UYT27051.1

159. Reduced glutathione via ABC system (periplasm), EC 7.4.2.i
   GSH [extracellular space] + H2O [cytosol] + ATP [cytosol] => ADP [cytosol] + Phosphate [cytosol] + GSH [cytosol] + H+ [cytosol]
   Genes: UYT28319.1 or UYT28317.1 or UYT28318.1 or UYT28320.1

160. Adenosylcobalamin transport via ABC system (periplasm), EC 3.6.3.33
   Calomide [extracellular space] + H2O [cytosol] + ATP [cytosol] => ADP [cytosol] + Phosphate [cytosol] + H+ [cytosol] + Calomide [cytosol]
   Genes: UYT27881.1 or UYT28999.1 or UYT27879.1

161. D-alanyl-D-alanine (DalaDala) transport via ABC system (periplasm), EC 3.6.3.23
   Ala-Ala [extracellular space] + H2O [cytosol] + ATP [cytosol] => ADP [cytosol] + Phosphate [cytosol] + H+ [cytosol] + Ala-Ala [cytosol]
   Genes: UYT29519.1 or UYT29515.1 or UYT29518.1 or UYT29516.1 or UYT29517.1

162. enterochelin transport (secretion)
   Enterobactin [cytosol] + H+ [extracellular space] <=> Enterobactin [extracellular space] + H+ [cytosol]
   Genes: UYT28530.1

163. ATP phosphohydrolase (ferric-ion-transporting), EC 3.6.3.30, 7.2.2.e
   H2O [cytosol] + ATP [cytosol] + fe3 [extracellular space] => ADP [cytosol] + Phosphate [cytosol] + H+ [cytosol] + fe3 [cytosol]

164. O2 transport via diffusion
   O2 [extracellular space] <=> O2 [cytosol]

165. Methanol diffusion
   Methanol [extracellular space] <=> Methanol [cytosol]

166. CO2 transporter via diffusion
   CO2 [extracellular space] <=> CO2 [cytosol]

167. Biotin ABC transporter
   H2O [cytosol] + ATP [cytosol] + BIOT [extracellular space] => ADP [cytosol] + Phosphate [cytosol] + H+ [cytosol] + BIOT [cytosol]

168. TRANS-RXNBWI-115525
   H+ [cytosol] + fe3 [extracellular space] => H+ [extracellular space] + fe3 [cytosol]

169. 4-Hydroxybenzoate transport via proton symport
   4-Hydroxybenzoate [extracellular space] + H+ [extracellular space] <=> 4-Hydroxybenzoate [cytosol] + H+ [cytosol]
   Genes: UYT29569.1

170. Transport of 4-hydroxybenzoate
   H+ [extracellular space] + 4-Hydroxybenzoate [cytosol] <=> H+ [cytosol] + 4-Hydroxybenzoate [extracellular space]
   Genes: UYT30135.1 or UYT30134.1

171. Na+/Proline-L symporter
   L-Proline [extracellular space] + Na+ [extracellular space] <=> L-Proline [cytosol] + Na+ [cytosol]
   Genes: UYT28114.1

172. L-proline transport via diffusion (extracellular to periplasm)
   L-Proline [cytosol] <=> L-Proline [extracellular space]
   Genes: UYT29114.1 or UYT29362.1

173. nonpolar-amino-acid-transporting ATPase, EC 3.6.3.22
   H2O [cytosol] + ATP [cytosol] + L-Proline [extracellular space] => ADP [cytosol] + Phosphate [cytosol] + H+ [cytosol] + L-Proline [cytosol]
   Genes: UYT30716.1 or UYT30715.1 or UYT30714.1

174. L-proline transport in via proton symport
   H+ [extracellular space] + L-Proline [extracellular space] <=> H+ [cytosol] + L-Proline [cytosol]
   Genes: UYT29114.1 or UYT29362.1 or UYT28855.1

175. Copper transport via ABC system
   Cu2+ [extracellular space] + H2O [cytosol] + ATP [cytosol] => Cu2+ [cytosol] + ADP [cytosol] + Phosphate [cytosol] + H+ [cytosol]
   Genes: UYT30997.1 or UYT29460.1 or UYT28762.1

176. Copper-transporting ATPase, EC 3.6.3.-, 3.6.3.4, 3.A.3.-.-
   H2O [cytosol] + ATP [cytosol] + Cu2+ [cytosol] => ADP [cytosol] + Phosphate [cytosol] + Cu2+ [extracellular space] + H+ [cytosol]
   Genes: UYT30997.1 or UYT29460.1 or UYT28762.1

177. nonpolar-amino-acid-transporting ATPase, EC 3.6.3.22
   L-Leucine [extracellular space] + H2O [cytosol] + ATP [cytosol] => L-Leucine [cytosol] + ADP [cytosol] + Phosphate [cytosol] + H+ [cytosol]
   Genes: UYT29447.1 or UYT29444.1 or UYT29446.1 or UYT29445.1 or UYT29450.1 or UYT29448.1 or UYT27426.1 or UYT27427.1

178. L-leucine transport in via proton antiport (vacuolar)
   H+ [extracellular space] + L-Leucine [cytosol] <=> H+ [cytosol] + L-Leucine [extracellular space]
   Genes: UYT29353.1

179. nonpolar-amino-acid-transporting ATPase, EC 3.6.3.22
   L-Methionine [extracellular space] + H2O [cytosol] + ATP [cytosol] => ADP [cytosol] + Phosphate [cytosol] + L-Methionine [cytosol] + H+ [cytosol]
   Genes: UYT27838.1 or UYT28961.1 or ((UYT27837.1 or UYT28962.1) and (UYT27836.1 or UYT28963.1))

180. L-methionine transport out via proton antiport
   L-Methionine [cytosol] + H+ [extracellular space] <=> L-Methionine [extracellular space] + H+ [cytosol]
   Genes: UYT29353.1

181. spermidine transport via ABC system, EC 3.6.3.31
   Spermidine [extracellular space] + H2O [cytosol] + ATP [cytosol] => ADP [cytosol] + Phosphate [cytosol] + H+ [cytosol] + Spermidine [cytosol]
   Genes: UYT28018.1 or UYT28019.1 or (UYT28290.1 and UYT28289.1 and UYT28291.1) or UYT30939.1 or UYT28017.1

182. spermidine transport in via proton antiport
   H+ [extracellular space] + Spermidine [cytosol] <=> H+ [cytosol] + Spermidine [extracellular space]
   Genes: UYT27735.1 or UYT27736.1

183. ATP phosphohydrolase (polar-amino-acid-importing), EC 3.6.3.21
   L-Lysine [extracellular space] + H2O [cytosol] + ATP [cytosol] => ADP [cytosol] + Phosphate [cytosol] + L-Lysine [cytosol] + H+ [cytosol]
   Genes: UYT30879.1 or UYT26758.1 or UYT26757.1 or UYT26755.1 or UYT26756.1

184. L-lysine transport in via proton symport (periplasm)
   L-Lysine [extracellular space] + H+ [extracellular space] <=> L-Lysine [cytosol] + H+ [cytosol]
   Genes: UYT26856.1

185. L-lysine transport out via proton antiport reversible
   L-Lysine [cytosol] + H+ [extracellular space] <=> L-Lysine [extracellular space] + H+ [cytosol]
   Genes: UYT29359.1 or UYT30551.1

186. Cobalt-ABC transport
   Co2+ [extracellular space] + H2O [cytosol] + ATP [cytosol] => Co2+ [cytosol] + ADP [cytosol] + Phosphate [cytosol] + H+ [cytosol]
   Genes: UYT30663.1 or UYT30661.1 or UYT30662.1

187. cobalt (Co+2) transport via diffusion (extracellular to periplasm)
   Co2+ [cytosol] <=> Co2+ [extracellular space]
   Genes: UYT29875.1

188. chloride (Cl-1) transport via diffusion (extracellular to periplasm)
   Cl- [cytosol] <=> Cl- [extracellular space]
   Genes: UYT26720.1 or UYT29864.1 or UYT26720.1 or UYT29864.1

189. Chloride/proton antiport
   H+ [cytosol] + 2 Cl- [extracellular space] <=> H+ [extracellular space] + 2 Cl- [cytosol]
   Genes: UYT29002.1

190. magnesium transport in/out via permease (no H+), EC 1.A.35.-.-
   Mg [cytosol] <=> Mg [extracellular space]
   Genes: UYT29875.1

191. Mg2+-importing ATPase, EC 3.6.3.2, 7.2.2.m
   H2O [cytosol] + ATP [cytosol] + Mg [extracellular space] => ADP [cytosol] + Phosphate [cytosol] + H+ [cytosol] + Mg [cytosol]

192. nonpolar-amino-acid-transporting ATPase, EC 3.6.3.22
   L-Isoleucine [extracellular space] + H2O [cytosol] + ATP [cytosol] => ADP [cytosol] + Phosphate [cytosol] + H+ [cytosol] + L-Isoleucine [cytosol]
   Genes: UYT29447.1 or UYT29444.1 or UYT29446.1 or UYT29445.1 or UYT29450.1

193. L-isoleucine transport in via proton antiport (vacuolar)
   H+ [extracellular space] + L-Isoleucine [cytosol] <=> H+ [cytosol] + L-Isoleucine [extracellular space]
   Genes: UYT29353.1

194. nonpolar-amino-acid-transporting ATPase, EC 3.6.3.22
   L-Valine [extracellular space] + H2O [cytosol] + ATP [cytosol] => ADP [cytosol] + Phosphate [cytosol] + H+ [cytosol] + L-Valine [cytosol]
   Genes: UYT29447.1 or UYT29444.1 or UYT29446.1 or UYT29445.1 or UYT29450.1

195. L-valine:proton antiport
   H+ [extracellular space] + L-Valine [cytosol] <=> H+ [cytosol] + L-Valine [extracellular space]
   Genes: UYT29353.1

Subsystem: Transport